One subsystem of EcuniculiEC3 (maureencarey/paradigm), a genome-scale metabolic model of an organism or community that the file does not name: 12 reactions and 12 genes.
The model file names no subsystems; reactions are grouped by the subsystem or pathway that their identifiers have in BiGG, VMH, KEGG or MetaCyc, so a group may be only a fragment of its pathway.

1. 1 phosphatidylinositol 3 5 bisphosphate 5 phosphatase  yeast specific
   H2O + 0.01 1 Phosphatidyl D myo inositol 3 5 bisphosphate yeast specific -> Phosphate + 0.01 Phosphatidyl 1D myo 3 inositol yeast specific  (cytosol)
   Genes: AEWR_031100-t26_1-p1 or AEWR_081450-t26_1-p1
   MetaNetX MNXR102701

2. Acyldihydroxyacetonephosphate reductase  yeast specific
   0.01 1 Acyl glycerone 3 phosphate yeast specific + H+ + NADPH -> 0.01 1 Acyl sn glycerol 3 phosphate + NADP+  (cytosol)
   Genes: AEWR_100470-t26_1-p1
   MetaNetX MNXR95447

3. Lipid phosphate phosphatase  yeast specific
   0.01 Diacylglycerol pyrophosphate yeast specific + H2O -> H+ + 0.01 Phosphatidate yeast specific + Phosphate  (cytosol)
   Genes: AEWR_101370-t26_1-p1
   MetaNetX MNXR101201

4. Diacylglycerol pyrophosphate phosphatase  yeast specific
   H2O + 0.01 Phosphatidate yeast specific -> 0.01 1 2 Diacylglycerol yeast specific + Phosphate  (cytosol)
   Genes: AEWR_101370-t26_1-p1
   MetaNetX MNXR97131

5. Diacylglycerol cholinephosphotransferase  yeast specific
   0.01 1 2 Diacylglycerol yeast specific + CDPcholine -> CMP + H+ + 0.01 Phosphatidylcholine yeast specific  (cytosol)
   Genes: AEWR_110600-t26_1-p1
   MetaNetX MNXR97090

6. Ethanolaminephosphotransferase  yeast specific
   0.01 1 2 Diacylglycerol yeast specific + CDPethanolamine -> CMP + H+ + 0.01 Phosphatidylethanolamine yeast specific  (cytosol)
   Genes: AEWR_110600-t26_1-p1
   MetaNetX MNXR97973

7. CDP Diacylglycerol synthetase  yeast specific
   CTP + H+ + 0.01 Phosphatidate yeast specific -> 0.01 CDPdiacylglycerol yeast specific + Diphosphate  (cytosol)
   Genes: AEWR_051250-t26_1-p1
   MetaNetX MNXR97171

8. Phosphatidylinositol synthase  yeast specific
   0.01 CDPdiacylglycerol yeast specific + Myo-Inositol -> CMP + H+ + 0.01 Phosphatidyl 1D myo inositol yeast specific  (cytosol)
   Genes: AEWR_010840-t26_1-p1
   MetaNetX MNXR102850

9. 1 phosphatidylinositol 3 kinase  yeast specific
   ATP + 0.01 Phosphatidyl 1D myo inositol yeast specific -> ADP + H+ + 0.01 Phosphatidyl 1D myo 3 inositol yeast specific  (cytosol)
   Genes: AEWR_021090-t26_1-p1 or AEWR_110420-t26_1-p1
   MetaNetX MNXR102847

10. Phosphatidylinositol 4 kinase  yeast specific
   ATP + 0.01 Phosphatidyl 1D myo inositol yeast specific -> ADP + H+ + 0.01 Phosphatidyl 1D myo 4 inositol yeast specific  (cytosol)
   Genes: AEWR_031030-t26_1-p1 or AEWR_110420-t26_1-p1
   MetaNetX MNXR102848

11. Phosphatidylinositol 4 phosphate 5 kinase  yeast specfic
   ATP + 0.01 Phosphatidyl 1D myo 4 inositol yeast specific -> ADP + H+ + 0.01 1 Phosphatidyl D myo inositol 4 5 bisphosphate yeast specific  (cytosol)
   Genes: AEWR_030260-t26_1-p1
   MetaNetX MNXR102788

12. 1 phosphatidylinositol 4 5 bisphosphate 5 phosphatase  yeast specific
   H2O + 0.01 1 Phosphatidyl D myo inositol 4 5 bisphosphate yeast specific -> Phosphate + 0.01 Phosphatidyl 1D myo 4 inositol yeast specific  (cytosol)
   Genes: AEWR_081450-t26_1-p1 or AEWR_101300-t26_1-p1
   MetaNetX MNXR102712

Subsystem: Phospholipid Biosynthesis